Nicotinate and nicotinamide metabolism in Coprococcus sp. 2789STDY5608819 / [Clostridium] sp. CAG:264 (metagenomic species pangenome msp_0133)
Subsystem of Gut microbiome atlas model msp_0133, a genome-scale metabolic model of Coprococcus sp. 2789STDY5608819 / [Clostridium] sp. CAG:264 (metagenomic species pangenome msp_0133). It holds 19 reactions.
The model file names no subsystems; reactions are grouped by the subsystem or pathway that their identifiers have in BiGG, VMH, KEGG or MetaCyc, so a group may be only a fragment of its pathway.

1. NAD+ phosphohydrolase, EC 3.6.1.22, 3.6.1.9
   H2O + NAD → AMP + Nicotinamide ribonucleotide  (cytosol)

2. ATP:nicotinamide-nucleotide adenylyltransferase, EC 2.7.7.1, 2.7.7.18
   ATP + Nicotinamide ribonucleotide ⇌ NAD + PPi  (cytosol)

3. Nicotinamide-D-ribonucleotide amidohydrolase, EC 3.5.1.42
   H2O + Nicotinamide ribonucleotide → NH3 + Nicotinate ribonucleotide  (cytosol)

4. Nicotinate D-ribonucleotide:pyrophosphate phosphoribosyltransferase, EC 2.4.2.11
   PPi + Nicotinate ribonucleotide ⇌ H+ + PRPP + Niacin  (cytosol)

5. Nicotinate-nucleotide:pyrophosphate phosphoribosyltransferase, EC 2.4.2.19
   CO2 + PPi + Nicotinate ribonucleotide ⇌ 2 H+ + PRPP + Quinolinate  (cytosol)

6. Nicotinate D-ribonucleoside:orthophosphate ribosyltransferase, EC 2.4.2.1
   Phosphate + Nicotinate D-ribonucleoside ⇌ Niacin + Ribose 1-phosphate  (cytosol)

7. N-Ribosylnicotinamide:orthophosphate ribosyltransferase, EC 2.4.2.1
   Phosphate + N-Ribosylnicotinamide ⇌ Nicotinamide + Ribose 1-phosphate  (cytosol)

8. Nicotinamide amidohydrolase, EC 3.5.1.19
   H2O + Nicotinamide → NH3 + Niacin  (cytosol)

9. ATP:nicotinamide-nucleotide adenylyltransferase, EC 2.7.7.1, 2.7.7.18
   ATP + Nicotinate ribonucleotide ⇌ PPi + Deamido-NAD  (cytosol)

10. Deamido-NAD+:L-glutamine amido-ligase (AMP-forming), EC 6.3.5.1
   H2O + ATP + L-Glutamine + Deamido-NAD → NAD + PPi + AMP + L-Glutamate  (cytosol)

11. Deamino-NAD+ nucleotidohydrolase, EC 3.6.1.9, 3.6.1.22
   H2O + Deamido-NAD → AMP + Nicotinate ribonucleotide  (cytosol)

12. Nicotinate D-ribonucleotide phosphohydrolase, EC 3.1.3.5
   H2O + Nicotinate ribonucleotide → Phosphate + H+ + Nicotinate D-ribonucleoside  (cytosol)

13. Nicotinamide ribonucleotide phosphohydrolase, EC 3.1.3.5
   H2O + Nicotinamide ribonucleotide → Phosphate + H+ + N-Ribosylnicotinamide  (cytosol)

14. ATP:NAD+ 2'-phosphotransferase, EC 2.7.1.23
   ATP + NAD → NADP + ADP  (cytosol)

15. L-aspartate oxidase, EC 1.4.3.16
   O2 + L-Aspartate → H2O2 + H+ + Iminoaspartate  (cytosol)

16. quinolinate synthase, EC 2.5.1.72
   Glycerone-phosphate + Iminoaspartate → 2 H2O + Phosphate + H+ + Quinolinate  (cytosol)

17. nicotinate:NADP+ 6-oxidoreductase (hydroxylating), EC 1.17.1.5
   NADPH + H+ + 6-Hydroxynicotinate → H2O + NADP + Niacin  (cytosol)

18. 2,3-Dimethylmalate hydro-lyase, EC 4.2.1.85
   2,3-Dimethylmalate ⇌ H2O + Dimethylmaleic acid  (cytosol)

19. Pyrazinamidase, EC 3.5.1.-
   H2O + Maleamate → NH3 + Maleate  (cytosol)